One subsystem of miBC2022_Anaerotardibacter_muris_CLA_AA_M13-draft (thh32/MiMiC2), a genome-scale metabolic model of an organism or community that the file does not name: 18 reactions and 1 gene.

1. Tryptamine:oxygen oxidoreductase(deaminating)(flavin-containing), EC 1.4.3.4, 1.4.3.9
   O2 + H2O + Tryptamine => NH3 + H2O2 + Indoleacetaldehyde  (cytosol)
   Genes: NODE_5_length_169996_cov_67.907809_17865_16783

2. Tyramine:oxygen oxidoreductase(deaminating)(flavin-containing), EC 1.4.3.4, 1.4.3.9
   O2 + H2O + Tyramine => NH3 + H2O2 + 4-Hydroxyphenylacetaldehyde  (cytosol)
   Genes: NODE_5_length_169996_cov_67.907809_17865_16783

3. Aminoacetone:oxygen oxidoreductase(deaminating)(flavin-containing), EC 1.4.3.4, 1.4.3.9
   O2 + H2O + Aminoacetone => NH3 + H2O2 + 2-Oxopropanal  (cytosol)
   Genes: NODE_5_length_169996_cov_67.907809_17865_16783

4. 4-[(1R)-2-Amino-1-hydroxyethyl]-1,2-benzenediol:oxygen oxidoreductase(deaminating)(flavin-containing), EC 1.4.3.4, 1.4.3.9
   O2 + H2O + Arterenol => NH3 + H2O2 + 3,4-Dihydroxymandelaldehyde  (cytosol)
   Genes: NODE_5_length_169996_cov_67.907809_17865_16783

5. Phenethylamine:oxygen oxidoreductase (deaminating), EC 1.4.3.4, 1.4.3.9
   O2 + H2O + Phenethylamine => NH3 + H2O2 + alpha-Tolualdehyde  (cytosol)
   Genes: NODE_5_length_169996_cov_67.907809_17865_16783

6. 5-Hydroxytryptamine:oxygen oxidoreductase(deaminating)(flavin-containing), EC 1.4.3.4, 1.4.3.9
   O2 + H2O + Serotonin => NH3 + H2O2 + 5-Hydroxyindoleacetaldehyde  (cytosol)
   Genes: NODE_5_length_169996_cov_67.907809_17865_16783

7. 4-[(1R)-1-Hydroxy-2-(methylamino)ethyl]-1,2-benzenediol:oxygen oxidoreductase(deaminating)(flavin-containing), EC 1.4.3.4, 1.4.3.9
   O2 + H2O + L-Adrenaline => H2O2 + Methanamine + 3,4-Dihydroxymandelaldehyde  (cytosol)
   Genes: NODE_5_length_169996_cov_67.907809_17865_16783

8. N-Acetylputrescine:oxygen oxidoreductase(deaminating)(flavin-containing), EC 1.4.3.4, 1.4.3.9
   O2 + H2O + N-Acetylputrescine => NH3 + H2O2 + N4-Acetylaminobutanal  (cytosol)
   Genes: NODE_5_length_169996_cov_67.907809_17865_16783

9. 4-(2-Aminoethyl)-1,2-benzenediol:oxygen oxidoreductase(deaminating)(flavin-containing), EC 1.4.3.4, 1.4.3.9
   O2 + H2O + Dopamine => NH3 + H2O2 + Protocatechuatealdehyde  (cytosol)
   Genes: NODE_5_length_169996_cov_67.907809_17865_16783

10. N-Methylhistamine:oxygen oxidoreductase (deaminating) (copper-containing), EC 1.4.3.4, 1.4.3.9
   O2 + H2O + 3-Methylhistamine => NH3 + H2O2 + Methylimidazoleacetaldehyde  (cytosol)
   Genes: NODE_5_length_169996_cov_67.907809_17865_16783

11. 3-Methoxytyramine:oxygen oxidoreductase (deaminating) (copper-containing), EC 1.4.3.4, 1.4.3.9
   O2 + H2O + 3-Methoxytyramine => NH3 + H2O2 + 3-Methoxy-4-hydroxyphenylacetaldehyde  (cytosol)
   Genes: NODE_5_length_169996_cov_67.907809_17865_16783

12. L-Normetanephrine:oxygen oxidoreductase (deaminating) (copper-containing), EC 1.4.3.4, 1.4.3.9
   O2 + H2O + L-Normetanephrine => NH3 + H2O2 + 3-Methoxy-4-hydroxyphenylglycolaldehyde  (cytosol)
   Genes: NODE_5_length_169996_cov_67.907809_17865_16783

13. L-Metanephrine:oxygen oxidoreductase (deaminating) (flavin-containing), EC 1.4.3.4, 1.4.3.9
   O2 + H2O + L-Metanephrine => H2O2 + Methanamine + 3-Methoxy-4-hydroxyphenylglycolaldehyde  (cytosol)
   Genes: NODE_5_length_169996_cov_67.907809_17865_16783

14. 3-Hydroxykynurenamine:oxygen oxidoreductase(deaminating)(flavin-containing), EC 1.4.3.4, 1.4.3.9
   O2 + 3-Hydroxykynurenamine => NH3 + H2O2 + Quinoline-4,8-diol  (cytosol)
   Genes: NODE_5_length_169996_cov_67.907809_17865_16783

15. 5-Hydroxykynurenamine:oxygen oxidoreductase(deaminating)(flavin-containing), EC 1.4.3.4, 1.4.3.9
   O2 + 5-Hydroxykynurenamine => NH3 + H2O2 + Quinoline-4,6-diol  (cytosol)
   Genes: NODE_5_length_169996_cov_67.907809_17865_16783

16. didemethylcitalopram:oxygen oxidoreductase(deaminating)(flavin-containing), EC 1.4.3.4, 1.4.3.9
   O2 + H2O + Didemethylcitalopram => NH3 + H2O2 + Citalopram aldehyde  (cytosol)
   Genes: NODE_5_length_169996_cov_67.907809_17865_16783

17. Citalopram:oxygen oxidoreductase(deaminating)(flavin-containing), EC 1.4.3.4, 1.4.3.9
   O2 + H2O + Citalopram => H2O2 + Citalopram aldehyde + (CH3)2NH  (cytosol)
   Genes: NODE_5_length_169996_cov_67.907809_17865_16783

18. Demethylcitalopram:oxygen oxidoreductase(deaminating)(flavin-containing), EC 1.4.3.4, 1.4.3.9
   O2 + H2O + Demethylcitalopram => H2O2 + Methanamine + Citalopram aldehyde  (cytosol)
   Genes: NODE_5_length_169996_cov_67.907809_17865_16783

Subsystem: aromatic biogenic amine degradation (bacteria)